One subsystem of SRR9206234.asm1 (Gibbons-Lab/2021_microbiome_course_data), a genome-scale metabolic model of an organism or community that the file does not name: 13 reactions and 18 genes.
The model file names no subsystems; reactions are grouped by the subsystem or pathway that their identifiers have in BiGG, VMH, KEGG or MetaCyc, so a group may be only a fragment of its pathway.

- 4-Hydroxy-L-threonine <-> Glycolaldehyde + Glycine in the cytosol. 4-hydroxy-L-threonine aldolase, no gene assigned.
- L-Serine + 5,6,7,8-Tetrahydrofolate <-> Glycine + H2O + 5,10-Methylenetetrahydrofolate in the cytosol. Glycine hydroxymethyltransferase, reversible (EC 2.1.2.1), encoded by k141_25_76 or k141_93_6.
- Acetyl-CoA + Glycine <-> L-2-Amino-3-oxobutanoate + Coenzyme A in the cytosol. Glycine C-acetyltransferase (EC 2.3.1.29, 2.3.1.37), encoded by k141_18_18 or k141_31_98.
- (S)-2-Hydroxyglutarate + Nicotinamide adenine dinucleotide <-> 2-Oxoglutarate + H+ + Nicotinamide adenine dinucleotide - reduced in the cytosol. (S)-alpha-hydroxyglutarate dehydrogenase (EC 1.1.1.272, 1.1.1.399), encoded by k141_71_18.
- Nicotinamide adenine dinucleotide phosphate + D-Serine <-> 2-Aminomalonate semialdehyde + H+ + Nicotinamide adenine dinucleotide phosphate - reduced in the cytosol. D-serine dehydrogenase, encoded by k141_22_29.
- Nicotinamide adenine dinucleotide phosphate + L-Serine <-> 2-Aminomalonate semialdehyde + H+ + Nicotinamide adenine dinucleotide phosphate - reduced in the cytosol. L-serine dehydrogenase (EC 1.1.1.276), encoded by k141_22_29.
- L-Aspartate 4-semialdehyde + H+ + Nicotinamide adenine dinucleotide - reduced -> L-Homoserine + Nicotinamide adenine dinucleotide in the cytosol. Homoserine dehydrogenase  NADH   irreversible (EC 1.1.1.3), encoded by k141_86_185.
- 3-Phospho-D-glycerate + Nicotinamide adenine dinucleotide -> 3-Phosphohydroxypyruvate + H+ + Nicotinamide adenine dinucleotide - reduced in the cytosol. Phosphoglycerate dehydrogenase (EC 1.1.1.95), encoded by k141_41_15 or k141_48_94 or k141_71_18 or k141_92_41.
- 3-Phosphohydroxypyruvate + L-Glutamate -> 2-Oxoglutarate + O-Phospho-L-serine in the cytosol. Phosphoserine transaminase (EC 2.6.1.52), encoded by k141_89_246 or k141_92_40.
- H2O + O-Phospho-L-serine -> Phosphate + L-Serine in the cytosol. Phosphoserine phosphatase (L-serine) (EC 3.1.3.3), encoded by k141_41_35 or k141_85_60.
- L-Serine -> Ammonium + Pyruvate in the cytosol. L-serine deaminase (EC 4.3.1.15, 4.3.1.17, 4.3.1.19), encoded by k141_60_86.
- D-Serine -> Ammonium + Pyruvate in the cytosol. D-serine deaminase (EC 4.3.1.18), encoded by k141_60_86.
- Nicotinamide adenine dinucleotide + L-Threonine -> L-2-Amino-3-oxobutanoate + H+ + Nicotinamide adenine dinucleotide - reduced in the cytosol. L-threonine dehydrogenase (EC 1.1.1.103), encoded by k141_18_19 or k141_60_79 or k141_82_15.

Genes: k141_71_18, k141_22_29, k141_25_76, k141_93_6, k141_18_18, k141_31_98, k141_86_185, k141_41_15, k141_48_94, k141_92_41, k141_89_246, k141_92_40, k141_41_35, k141_85_60, k141_60_86, k141_18_19, k141_60_79, k141_82_15

Subsystem: Glycine and Serine Metabolism